Gut microbiome atlas model msp_0934: Alanine, aspartate and glutamate metabolism
Organism: Bacteroides salanitronis (metagenomic species pangenome msp_0934)
17 reactions.
The model file names no subsystems; reactions are grouped by the subsystem or pathway that their identifiers have in BiGG, VMH, KEGG or MetaCyc, so a group may be only a fragment of its pathway.

reaction | equation | compartment | EC | gene rule | PMID
rxn00200: 2-Oxoglutaramate amidohydrolase | H2O + 2-Oxoglutaramate -> NH3 + 2-Oxoglutarate | cytosol | 3.5.1.3 | - | -
rxn00085: L-Glutamate:NADP+ oxidoreductase (transaminating) | NADPH + 2-Oxoglutarate + L-Glutamine + H+ -> NADP + 2 L-Glutamate | cytosol | 1.4.1.13 | - | -
rxn00187: L-Glutamate:ammonia ligase (ADP-forming) | ATP + NH3 + L-Glutamate -> ADP + Phosphate + L-Glutamine + H+ | cytosol | 6.3.1.2 | - | -
rxn00189: L-Glutamine amidohydrolase | H2O + L-Glutamine -> NH3 + L-Glutamate | cytosol | 3.5.1.2, 3.5.1.38, 6.3.5.5 | - | -
rxn00194: L-Glutamate 1-carboxy-lyase | L-Glutamate + H+ -> CO2 + GABA | cytosol | 4.1.1.15, 4.1.1.19 | - | -
rxn01204: 4-Aminobutanoate:2-oxoglutarate aminotransferase | 2-Oxoglutarate + GABA <-> L-Glutamate + 4-Oxobutanoate | cytosol | 2.6.1.19 | - | -
rxn00260: L-Aspartate:2-oxoglutarate aminotransferase | 2-Oxoglutarate + L-Aspartate <-> L-Glutamate + Oxaloacetate | cytosol | 2.6.1.1 | - | -
rxn00504: L-1-Pyrroline-5-carboxylate:NAD+ oxidoreductase | NADPH + L-Glutamate + H+ -> 2 H2O + NADP + 1-Pyrroline-5-carboxylate | cytosol | 1.5.1.12 | - | -
rxn00416: L-aspartate:L-glutamine amido-ligase (AMP-forming) | H2O + ATP + L-Aspartate + L-Glutamine -> PPi + AMP + L-Glutamate + L-Asparagine | cytosol | 6.3.5.4 | - | -
rxn00342: L-Asparagine amidohydrolase | H2O + L-Asparagine -> NH3 + L-Aspartate | cytosol | 3.5.1.1, 3.5.1.38 | - | -
rxn00262: L-Aspartic acid:oxygen oxidoreductase (deaminating) | H2O + O2 + L-Aspartate -> NH3 + H2O2 + Oxaloacetate | cytosol | 1.4.3.2, 1.4.3.16 | - | -
rxn00340: L-Aspartate:ammonia ligase (AMP-forming) | ATP + NH3 + L-Aspartate -> PPi + AMP + L-Asparagine | cytosol | 6.3.1.1 | - | -
rxn01434: L-Citrulline:L-aspartate ligase (AMP-forming) | ATP + L-Aspartate + Citrulline <-> PPi + AMP + L-Argininosuccinate | cytosol | 6.3.4.5 | - | -
rxn00802: N-(L-Argininosuccinate) arginie-lyase | L-Argininosuccinate -> L-Arginine + Fumarate | cytosol | 4.3.2.1 | - | -
rxn00555: L-Glutamine:D-fructose-6-phosphate aminotransferase (hexose | L-Glutamine + D-fructose-6-phosphate -> L-Glutamate + D-Glucosamine phosphate | cytosol | 2.6.1.16 | - | -
rxn00184: L-Glutamate:NADP+ oxidoreductase (deaminating) | NADPH + NH3 + 2-Oxoglutarate + H+ -> H2O + NADP + L-Glutamate | cytosol | 1.4.1.3, 1.4.1.4 | - | -
rxn00254: 2-Oxosuccinamate amidohydrolase | H2O + 2-Oxosuccinamate -> NH3 + Oxaloacetate | cytosol | 3.5.1.3 | - | -